One subsystem of 978_or_mb1_mdr_rdr_dp_mb2_lib_bz_fix (JorgeAEP/JorgeEspejel_MasterThesis), a genome-scale metabolic model of an organism or community that the file does not name: 19 reactions and 9 genes.
The model file names no subsystems; reactions are grouped by the subsystem or pathway that their identifiers have in BiGG, VMH, KEGG or MetaCyc, so a group may be only a fragment of its pathway.

- 4-Aminobutanoate [periplasm] + ATP [cytosol] + H2O [cytosol] → 4-Aminobutanoate [cytosol] + ADP [cytosol] + H+ [cytosol] + Phosphate [cytosol]. GABA transport via ABC system  periplasm, encoded by JMOCGI_01079.
- L alaninylhistidine [periplasm] + ATP [cytosol] + H2O [cytosol] → ADP [cytosol] + L alaninylhistidine [cytosol] + H+ [cytosol] + Phosphate [cytosol]. L Alaninylhistidine  Ala His  transport via ABC system  periplasm, encoded by JMOCGI_00337 and JMOCGI_00435 and JMOCGI_00437.
- L alaninylleucine [periplasm] + ATP [cytosol] + H2O [cytosol] → ADP [cytosol] + L alaninylleucine [cytosol] + H+ [cytosol] + Phosphate [cytosol]. L Alaninylleucine  Ala Leu  transport via ABC system  periplasm, encoded by JMOCGI_00337 and JMOCGI_00435 and JMOCGI_00437.
- L alaninylthreonine [periplasm] + ATP [cytosol] + H2O [cytosol] → ADP [cytosol] + L alaninylthreonine [cytosol] + H+ [cytosol] + Phosphate [cytosol]. L Alaninylthreonine  Ala thr  transport via ABC system  periplasm, encoded by JMOCGI_00337 and JMOCGI_00435 and JMOCGI_00437.
- L alaninyltryptophan [periplasm] + ATP [cytosol] + H2O [cytosol] → ADP [cytosol] + L alaninyltryptophan [cytosol] + H+ [cytosol] + Phosphate [cytosol]. L Alaninyltryptophan  Ala Trp  transport via ABC system  periplasm, encoded by JMOCGI_00337 and JMOCGI_00435 and JMOCGI_00437.
- ATP [cytosol] + L-Carnosine [periplasm] + H2O [cytosol] → ADP [cytosol] + L-Carnosine [cytosol] + H+ [cytosol] + Phosphate [cytosol]. Carnosine transport via ABC system  periplasm, encoded by JMOCGI_00337 and JMOCGI_00435 and JMOCGI_00437.
- ATP [cytosol] + Dimethyl sulfone [periplasm] + H2O [cytosol] → ADP [cytosol] + Dimethyl sulfone [cytosol] + H+ [cytosol] + Phosphate [cytosol]. Dimethyl sulfone transport via ABC system  periplasm, encoded by JMOCGI_04331 or (JMOCGI_04974 and JMOCGI_04975 and JMOCGI_04976).
- ATP [cytosol] + L glycinylglutamine [periplasm] + H2O [cytosol] → ADP [cytosol] + L glycinylglutamine [cytosol] + H+ [cytosol] + Phosphate [cytosol]. L Glycinylglutamine  Gly Gln  transport via ABC system  periplasm, encoded by JMOCGI_00337 and JMOCGI_00435 and JMOCGI_00437.
- ATP [cytosol] + L glycinylglutamate [periplasm] + H2O [cytosol] → ADP [cytosol] + L glycinylglutamate [cytosol] + H+ [cytosol] + Phosphate [cytosol]. L Glycinylglutamate  Gly Glu  transport via ABC system  periplasm, encoded by JMOCGI_00337 and JMOCGI_00435 and JMOCGI_00437.
- ATP [cytosol] + Glycylglycine [periplasm] + H2O [cytosol] → ADP [cytosol] + Glycylglycine [cytosol] + H+ [cytosol] + Phosphate [cytosol]. L Glycinilglycine  Gly Gly  transport via ABC system  periplasm, encoded by JMOCGI_00337 and JMOCGI_00435 and JMOCGI_00437.
- ATP [cytosol] + L Glycinylmethionine [periplasm] + H2O [cytosol] → ADP [cytosol] + L Glycinylmethionine [cytosol] + H+ [cytosol] + Phosphate [cytosol]. L Glycinylmethionine  Gly Met  transport via ABC system  periplasm, encoded by JMOCGI_00337 and JMOCGI_00435 and JMOCGI_00437.
- ATP [cytosol] + Glycylphenylalanine [periplasm] + H2O [cytosol] → ADP [cytosol] + Glycylphenylalanine [cytosol] + H+ [cytosol] + Phosphate [cytosol]. L Glycinilphenylalanin  Gly Phe  transport via ABC system  periplasm, encoded by JMOCGI_00337 and JMOCGI_00435 and JMOCGI_00437.
- ATP [cytosol] + L glycinylserine [periplasm] + H2O [cytosol] → ADP [cytosol] + L glycinylserine [cytosol] + H+ [cytosol] + Phosphate [cytosol]. L Glycinylserine  Gly Ser  transport via ABC system  periplasm, encoded by JMOCGI_00337 and JMOCGI_00435 and JMOCGI_00437.
- ATP [cytosol] + H2O [cytosol] + L histidinylglycine [periplasm] → ADP [cytosol] + H+ [cytosol] + L histidinylglycine [cytosol] + Phosphate [cytosol]. L Histidinylglycine  His Gly  transport via ABC system  periplasm, encoded by JMOCGI_00337 and JMOCGI_00435 and JMOCGI_00437.
- ATP [cytosol] + H2O [cytosol] + L histidinylhistidine [periplasm] → ADP [cytosol] + H+ [cytosol] + L histidinylhistidine [cytosol] + Phosphate [cytosol]. L Histidinylhistidine  His His  transport via ABC system  periplasm, encoded by JMOCGI_00337 and JMOCGI_00435 and JMOCGI_00437.
- ATP [cytosol] + H2O [cytosol] + Leucylleucine [periplasm] → ADP [cytosol] + H+ [cytosol] + Leucylleucine [cytosol] + Phosphate [cytosol]. L leucylleucine  leuleu  transport via ABC system  periplasm, encoded by JMOCGI_00337 and JMOCGI_00435 and JMOCGI_00437.
- ATP [cytosol] + H2O [cytosol] + Phenylacetaldehyde [periplasm] → ADP [cytosol] + H+ [cytosol] + Phenylacetaldehyde [cytosol] + Phosphate [cytosol]. Phenylacetaldehyde transport via ABC system  periplasm, encoded by JMOCGI_04707.
- ATP [cytosol] + H2O [cytosol] + Phenethylamine [periplasm] → ADP [cytosol] + H+ [cytosol] + Phenethylamine [cytosol] + Phosphate [cytosol]. Phenyl ethylamine transport via ABC system  periplasm, encoded by JMOCGI_04707.
- ATP [cytosol] + H2O [cytosol] + Pentanesulfonate [periplasm] → ADP [cytosol] + H+ [cytosol] + Pentanesulfonate [cytosol] + Phosphate [cytosol]. Pentanesulfonate transport via ABC system  periplasm, encoded by JMOCGI_04331 or (JMOCGI_04974 and JMOCGI_04975 and JMOCGI_04976).

Genes: JMOCGI_01079, JMOCGI_00337, JMOCGI_00435, JMOCGI_00437, JMOCGI_04331, JMOCGI_04974, JMOCGI_04975, JMOCGI_04976, JMOCGI_04707

Subsystem: Transport, ABC system